One subsystem of ER (cumbof/muODE), a genome-scale metabolic model of an organism or community that the file does not name: 12 reactions and 3 genes.

1. methionine aminotransferase, EC 2.6.1.1, 2.6.1.57, 2.6.1.5, 2.6.1.27
   L-Tyrosine + 4-methylthio 2-oxobutyrate ⇌ L-Methionine + p-hydroxyphenylpyruvate  (cytosol)
   Genes: CP001107_1_2262 or CP001107_1_2662 or CP001107_1_481

2. 2-keto-4-methylthiobutyrate transamination, EC 2.6.1.1, 2.6.1.57, 2.6.1.27
   L-Glutamate + 4-methylthio 2-oxobutyrate ⇌ 2-Oxoglutarate + L-Methionine  (cytosol)
   Genes: CP001107_1_2262 or CP001107_1_2662 or CP001107_1_481

3. L-Aspartate:2-oxoglutarate aminotransferase, EC 2.6.1.1, 2.6.1.57, 2.6.1.27
   2-Oxoglutarate + L-Aspartate ⇌ L-Glutamate + Oxaloacetate  (cytosol)
   Genes: CP001107_1_2262 or CP001107_1_2662 or CP001107_1_481

4. L-Tryptophan:2-oxoglutarate aminotransferase, EC 2.6.1.1, 2.6.1.57, 2.6.1.27
   2-Oxoglutarate + L-Tryptophan ⇌ L-Glutamate + Indolepyruvate  (cytosol)
   Genes: CP001107_1_2262 or CP001107_1_2662 or CP001107_1_481

5. L-Phenylalanine:2-oxoglutarate aminotransferase, EC 2.6.1.1, 2.6.1.57, 2.6.1.27
   2-Oxoglutarate + L-Phenylalanine ⇌ L-Glutamate + Phenylpyruvate  (cytosol)
   Genes: CP001107_1_2262 or CP001107_1_2662 or CP001107_1_481

6. L-Tyrosine:2-oxoglutarate aminotransferase, EC 2.6.1.1, 2.6.1.57, 2.6.1.27
   2-Oxoglutarate + L-Tyrosine ⇌ L-Glutamate + p-hydroxyphenylpyruvate  (cytosol)
   Genes: CP001107_1_2262 or CP001107_1_2662 or CP001107_1_481

7. L-Cysteine:2-oxoglutarate aminotransferase, EC 2.6.1.1, 2.6.1.57, 2.6.1.27
   2-Oxoglutarate + L-Cysteine ⇌ L-Glutamate + Mercaptopyruvate  (cytosol)
   Genes: CP001107_1_2262 or CP001107_1_2662 or CP001107_1_481

8. L-Cysteate:2-oxoglutarate aminotransferase, EC 2.6.1.1, 2.6.1.57, 2.6.1.27
   2-Oxoglutarate + L-Cysteate ⇌ L-Glutamate + 3-Sulfopyruvate  (cytosol)
   Genes: CP001107_1_2262 or CP001107_1_2662 or CP001107_1_481

9. 3-Sulfino-L-alanine:2-oxoglutarate aminotransferase, EC 2.6.1.1, 2.6.1.57, 2.6.1.27
   2-Oxoglutarate + 3-Sulfinoalanine ⇌ L-Glutamate + 3-Sulfinopyruvate  (cytosol)
   Genes: CP001107_1_2262 or CP001107_1_2662 or CP001107_1_481

10. 5-Hydroxy-L-tryptophan:2-oxoglutarate aminotransferase, EC 2.6.1.1, 2.6.1.57, 2.6.1.27
   2-Oxoglutarate + 5-Hydroxy-L-tryptophan ⇌ L-Glutamate + 5-Hydroxyindolepyruvate  (cytosol)
   Genes: CP001107_1_2262 or CP001107_1_2662 or CP001107_1_481

11. L-erythro-4-Hydroxyglutamate:2-oxoglutarate aminotransferase, EC 2.6.1.1, 2.6.1.57, 2.6.1.27
   2-Oxoglutarate + (2S,4R)-2-amino-4-hydroxypentanedioate ⇌ L-Glutamate + (2R)-2-hydroxy-4-oxopentanedioate  (cytosol)
   Genes: CP001107_1_2262 or CP001107_1_2662 or CP001107_1_481

12. L-arogenate:2-oxoglutarate aminotransferase, EC 2.6.1.1, 2.6.1.57, 2.6.1.27
   Oxaloacetate + Pretyrosine ⇌ L-Aspartate + Prephenate  (cytosol)
   Genes: CP001107_1_2262 or CP001107_1_2662 or CP001107_1_481

Genes: CP001107_1_2262, CP001107_1_2662, CP001107_1_481

Subsystem: L-tyrosine degradation II